One subsystem of 1199191.3 (emmamglass/PATHGENN), a genome-scale metabolic model of Legionella pneumophila subsp. pneumophila str. Thunder Bay: 7 reactions and 10 genes.
The model file names no subsystems; reactions are grouped by the subsystem or pathway that their identifiers have in BiGG, VMH, KEGG or MetaCyc, so a group may be only a fragment of its pathway.
The model names genes by KEGG entries, such as taci:TDSAC_1473. These are probably homologs, not this organism's own genes.

1. UDPglucose:1,2-diacylglycerol 3-D-glucosyltransferase, EC 2.4.1.157, 2.4.1.336
   UDP-glucose + 1,2-Diacyl-sn-glycerol ⇌ Glcbeta1->3acyl2Gro + UDP  (cytosol)
   Genes: taci:TDSAC_1473

2. D-Glyceraldehyde:Nad+ Oxidoreductase, EC 1.2.1.3
   D-Glyceraldehyde + H2O + NAD → Glycerate + NADH + 2 H+  (cytosol)
   Genes: lpn:lpg1351 or bxe:Bxe_A0172

3. Diacylglycerol Acylhydrolase, EC 3.1.1.3, 3.1.1.79
   H2O + 1,2-Diacyl-sn-glycerol ⇌ Carboxylic acid + Glyceride + H+  (cytosol)
   Genes: ote:Oter_1332 or ica:Intca_1057 or ome:OLMES_3852

4. Monoacylglycerol Acylhydrolase, EC 3.1.1.23, 3.1.1.79
   H2O + Glyceride ⇌ Carboxylic acid + H+ + Glycerol  (cytosol)
   Genes: mrm:A7982_13246

5. ATP:glycerol 3-phosphotransferase, EC 2.7.1.30
   ATP + Glycerol ⇌ ADP + H+ + Glycerol-3-phosphate  (cytosol)
   Genes: lpn:lpg1414

6. Triacylglycerol acylhydrolase, EC 3.1.1.3
   Triglyceride + H2O ⇌ 1,2-Diacyl-sn-glycerol + H+ + Fatty acid  (cytosol)
   Genes: ote:Oter_1332 or ica:Intca_1057 or ome:OLMES_3852

7. ATP:1,2-diacylglycerol 3-phosphotransferase, EC 2.7.1.107
   ATP + 1,2-Diacyl-sn-glycerol ⇌ ADP + H+ + 1,2-diacyl-sn-glycerol 3-phosphate  (cytosol)
   Genes: bng:EH206_07575 or mhua:MCHK_4204

Subsystem: Glycerolipid metabolism